AGORA2 Actinobacillus pleuropneumoniae serovar 12 str 1096: Flavonoid, isoflavonoid, and polyphenol metabolism
Organism: Actinobacillus pleuropneumoniae serovar 12 str 1096
20 reactions and 14 genes.

1. S-Adenosyl-L-methionine:zymosterol C-methyltransferase (AMZMT)
   S-Adenosyl-L-methionine + zymosterol ⇌ S-Adenosyl-L-homocysteine + Fecosterol + H+  (cytosol)
   Genes: APPSER12_RS00720 or DRF63_RS00610

2. S-Adenosyl-L-methionine: Cycloartenol Methyltransferase (CARTNLMT)
   S-Adenosyl-L-methionine + Cycloartenol ⇌ 24-Methylenecycloartanol + S-Adenosyl-L-homocysteine + H+  (cytosol)
   Genes: APPSER12_RS00720 or DRF63_RS00610

3. S-Adenosyl-L-methionine:cytochrome-c-L-lysine N6-methyltransferase (CCLYSMT)
   Protein N6,N6-dimethyl-L-lysine + S-Adenosyl-L-methionine ⇌ Protein N6,N6,N6-trimethyl-L-lysine + S-Adenosyl-L-homocysteine  (cytosol)
   Genes: APPSER12_RS01565

4. S-Adenosyl-L-methionine:calmodulin-L-lysine N6-methyltransferase (CLYSMT)
   S-Adenosyl-L-methionine + Calmodulin L-lysine ⇌ S-Adenosyl-L-homocysteine + Calmodulin N6-methyl-L-lysine + H+  (cytosol)
   Genes: APPSER12_RS01565

5. hydroxycinnamoyl-CoA:anthocyanidin 3,5-diglucoside 5-O-glucoside-6-O-hydroxycinnamoyltransferase (HCCOAHCLT)
   Caffeoyl-CoA + Pelargonidin 3,5-di-beta-D-glucoside ⇌ CoA + H+ + Pelargonidin 3-glucoside 5-caffeoylglucoside  (cytosol)
   Genes: APPSER12_RS02965

6. hydroxycinnamoyl-CoA:anthocyanidin 3,5-diglucoside 5-O-glucoside-6-O-hydroxycinnamoyltransferase (HCCOAHCMLT)
   Caffeoyl-CoA + Delphinidin 3,5-diglucoside ⇌ CoA + Delphinidin 3-glucoside 5-caffoyl-glucoside + H+  (cytosol)
   Genes: APPSER12_RS02965

7. hydroxycinnamoyl-CoA:anthocyanidin 3,5-diglucoside 5-O-glucoside-6-O-hydroxycinnamoyltransferase (HCCOAHCT)
   4-coumaroyl-CoA(4-) + Pelargonidin 3,5-di-beta-D-glucoside ⇌ Pelargonidin 3-O-beta-D-glucoside 5-O-(6-coumaroyl-beta-D-glucoside) + CoA  (cytosol)
   Genes: APPSER12_RS02965

8. hydroxycinnamoyl-CoA:anthocyanidin 3,5-diglucoside 5-O-glucoside-6-O-hydroxycinnamoyltransferase (HCLCOAHCT)
   4-coumaroyl-CoA(4-) + Delphinidin 3,5-diglucoside ⇌ Delphinidin 3-O-beta-D-glucoside 5-O-(6-coumaroyl-beta-D-glucoside) + CoA  (cytosol)
   Genes: APPSER12_RS02965

9. hydroxycinnamoyl-CoA:anthocyanidin 3,5-diglucoside 5-O-glucoside-6-O-hydroxycinnamoyltransferase (HCMLCOAHCLT)
   Caffeoyl-CoA + Cyanin ⇌ Cyanidin 3-glucoside 5-caffeoylglucoside + CoA + H+  (cytosol)
   Genes: APPSER12_RS02965

10. hydroxycinnamoyl-CoA:anthocyanidin 3,5-diglucoside 5-O-glucoside-6-O-hydroxycinnamoyltransferase (HCMLCOAHCT)
   4-coumaroyl-CoA(4-) + Cyanin ⇌ Cyanidin 3-O-beta-D-glucoside 5-O-(6-coumaroyl-beta-D-glucoside) + CoA  (cytosol)
   Genes: APPSER12_RS02965

11. Malonyl-CoA:anthranilate N-malonyltransferase (MCOAMT)
   anthranilate + Malonyl-CoA ⇌ CoA + N-Malonylanthranilate  (cytosol)
   Genes: APPSER12_RS09500 or dapD

12. (R)-mandelate:NAD+ 2-oxidoreductase (MNDLTOR)
   NAD+ + (R)-Mandelate ⇌ Benzoylformate + H+ + NADH  (cytosol)
   Genes: APPSER12_RS00155 or WP_005615615.1 or APPSER12_RS06215 or WP_005614242.1

13. quercetin:oxygen 2,3-oxidoreductase (decyclizing) (QRCTNOR)
   O2 + Quercetin ⇌ 2-Protocatechoylphloroglucinolcarboxylate + carbon monoxide  (cytosol)
   Genes: WP_005615858.1

14. (R)-(+)-Citronellal:NAD+ Oxidoreductase (RCTRNLOR)
   H2O + NAD+ + (R)-(+)-Citronellal ⇌ Citronellate + 2 H+ + NADH  (cytosol)
   Genes: WP_005614242.1 or WP_005615615.1 or APPSER12_RS06215 or APPSER12_RS00155

15. (S)-(-)-Citronellal:NAD+ Oxidoreductase (SCTRNLOR)
   H2O + NAD+ + (S)-3,7-Dimethyloct-6-enal ⇌ Citronellate + 2 H+ + NADH  (cytosol)
   Genes: WP_005615615.1 or APPSER12_RS06215 or WP_005614242.1 or APPSER12_RS00155

16. UDPglucose:trans-cinnamate beta-D-glucosyltransferase (TCNMTGT)
   trans-Cinnamate + UDPglucose ⇌ trans-Cinnamoyl beta-D-glucoside + UDP  (cytosol)
   Genes: WP_005615937.1

17. thiomorpholine-3-carboxylate:NADP+ 5,6-oxidoreductase (TMCOR)
   NADP+ + Thiomorpholine 3-carboxylate ⇌ 3,4-Dehydrothiomorpholine-3-carboxylate + H+ + NADPH  (cytosol)
   Genes: WP_005616361.1

18. thiomorpholine-3-carboxylate:NAD+ 5,6-oxidoreductase (TMRPNCOR)
   NAD+ + Thiomorpholine 3-carboxylate ⇌ 3,4-Dehydrothiomorpholine-3-carboxylate + H+ + NADH  (cytosol)
   Genes: WP_005616361.1

19. violaxanthin-neoxanthin isomerase (epoxide-opening) (VXNTHNNI)
   Violaxanthin ⇌ Neoxanthin  (cytosol)
   Genes: APPSER12_RS04310

20. violaxanthin-neoxanthin isomerase (epoxide-opening) (VXTHNNXI)
   9-cis-Neoxanthin ⇌ 9-cis-Violaxanthin  (cytosol)
   Genes: APPSER12_RS04310

Genes: APPSER12_RS00720, DRF63_RS00610, APPSER12_RS01565, APPSER12_RS02965, APPSER12_RS09500, dapD, APPSER12_RS00155, WP_005615615.1, APPSER12_RS06215, WP_005614242.1, WP_005615858.1, WP_005615937.1, WP_005616361.1, APPSER12_RS04310